AGORA2 Escherichia coli SE15: Tryptophan metabolism
Organism: Escherichia coli SE15
11 reactions and 13 genes.

1. Acetyl Coenzyme A C-Acetyltransferase, EC 2.3.1.9
   2 Acetyl-CoA <=> Acetoacetyl-CoA + CoA  (cytosol)
   Genes: (ECSF_RS11265 or ECSF_RS11835 or ECSF_RS19665) or (ECSF_RS11265 or ECSF_RS19665 or ECSF_RS14225 or ECSF_RS11835)
   Rhea 21039; KEGG R00238; MetaNetX MNXR95194

2. anthranilate synthase, EC 4.1.3.27
   chorismate + L-glutamine => anthranilate + L-glutamate + H+ + Pyruvate  (cytosol)
   Genes: 431946.3.1286_2_5.peg or 431946.3.1287_1.peg
   MetaNetX MNXR32743

3. anthranilate phosphoribosyltransferase, EC 2.4.2.18
   anthranilate + 5-Phospho-alpha-D-ribose 1-diphosphate => Diphosphate + N-(5-Phospho-D-ribosyl)anthranilate  (cytosol)
   Genes: 431946.3.1286_2_5.peg
   MetaNetX MNXR68365

4. phosphoribosylanthranilate isomerase, EC 5.3.1.24
   N-(5-Phospho-D-ribosyl)anthranilate <=> 1-(2-Carboxyphenylamino)-1-deoxy-D-ribulose 5-phosphate  (cytosol)
   Genes: 431946.3.1285_9_6.peg
   MetaNetX MNXR4422

5. indole-3-glycerol-phosphate synthase, EC 4.1.1.48
   1-(2-Carboxyphenylamino)-1-deoxy-D-ribulose 5-phosphate + H+ => C-(3-Indolyl)-glycerol 3-phosphate + CO2 + H2O  (cytosol)
   Genes: 431946.3.1285_9_6.peg
   MetaNetX MNXR3091

6. tryptophan synthase (indoleglycerol phosphate), EC 4.2.1.20
   C-(3-Indolyl)-glycerol 3-phosphate + L-serine => Glyceraldehyde 3-phosphate + H2O + L-tryptophan  (cytosol)
   Genes: 431946.3.1283_10.peg or 431946.3.1284_11.peg
   MetaNetX MNXR7565

7. (1S,2R)-1-C-(indol-3-yl)glycerol 3-phosphate, EC 4.2.1.20
   C-(3-Indolyl)-glycerol 3-phosphate <=> Glyceraldehyde 3-phosphate + Indole  (cytosol)
   Genes: ECSF_RS06575 and ECSF_RS06580
   MetaNetX MNXR9546

8. tryptophan synthase (indole), EC 4.2.1.122, 4.2.1.20
   Indole + L-serine => H2O + L-tryptophan  (cytosol)
   Genes: ECSF_RS06575 and ECSF_RS06580

9. Tryptophan 2-monooxygenase, EC 1.13.12.3
   O2 + L-tryptophan => CO2 + H2O + Indole-3-acetamide  (cytosol)
   MetaNetX MNXR7538

10. Tryptophanase (L-tryptophan) irreversible
   H2O + L-tryptophan => Indole + Ammonium + Pyruvate  (cytosol)

11. anthranilate synthase 2, EC 4.1.3.27
   chorismate + Ammonium => anthranilate + H2O + H+ + Pyruvate  (cytosol)
   Genes: ECSF_RS06595 and ECSF_RS06590
   MetaNetX MNXR81688

Genes: ECSF_RS11265, ECSF_RS11835, ECSF_RS19665, ECSF_RS14225, 431946.3.1286_2_5.peg, 431946.3.1287_1.peg, ECSF_RS06595, ECSF_RS06590, 431946.3.1285_9_6.peg, 431946.3.1283_10.peg, 431946.3.1284_11.peg, ECSF_RS06575, ECSF_RS06580